AGORA2 Salmonella enterica subsp enterica serovar Enteritidis str SE10: Xenobiotics metabolism
Organism: Salmonella enterica subsp enterica serovar Enteritidis str SE10
44 reactions and 40 genes.

- Aldophosphamide + H+ + NADH ⇌ Alcophosphamide + NAD+ in the cytosol. alcophosphamide:NAD+ oxidoreductase, encoded by WP_001708525.1 or SEE10_RS43860 or WP_000645184.1 or WP_000864924.1 or SEE10_RS39975 or SEE10_RS37640.
- H2O + NAD+ + o-Formylbenzoic acid ⇌ 2 H+ + NADH + Phthalate in the cytosol. 2-carboxybenzaldehyde dehydrogenase, encoded by WP_000799940.1 or WP_001289141.1 or SEE10_RS28610.
- 2-Hydroxy-6-oxo-6-(2-carboxyphenyl)-hexa-2,4-dienoate + H2O ⇌ H+ + 2-Oxopent-4-enoate + Phthalate in the cytosol. 2-Hydroxy-6-oxo-6-(2-carboxyphenyl)-hexa-2,4-dienoate hydrolase, encoded by SEE10_RS45015.
- 2-Hydroxy-6-oxo-(2-aminophenyl)-hexa-2,4-dienoate + H2O ⇌ anthranilate + H+ + 2-Oxopent-4-enoate in the cytosol. 2-Hydroxy-6-oxo-(2-aminophenyl)-hexa-2,4-dienoate benzoylhydrolase, encoded by SEE10_RS45015.
- 2-Hydroxy-6-oxo-octa-2,4-dienoate + H2O ⇌ H+ + 2-Oxopent-4-enoate + Propionate in the cytosol. 2-Hydroxy-6-oxo-octa-2,4-dienoate acylhydrolase, encoded by SEE10_RS45015.
- Cyclohexylamine + H2O + O2 → Cyclohexanone + Hydrogen peroxide + Ammonium in the cytosol. Cyclohexylamine:oxygen oxidoreductase (deaminating), encoded by SEE10_RS45160 or WP_000989184.1.
- 6-Oxohexanoate + H+ ⇌ Cyclohexan-1,2-dione + H2O in the cytosol. cyclohexane-1,2-dione acylhydrolase (decyclizing), encoded by SEE10_RS36760.
- Cyanohydrin ⇌ hydrogen cyanide + Ketone in the cytosol. Cyanohydrin benzaldehyde-lyase, encoded by WP_001186140.1.
- cis-2-Chlorodienelactone ⇌ trans-2-Chlorodienelactone in the cytosol. cis-2-Chloro-4-carboxymethylenebut-2-en-1,4-olide cis-trans-isomerase, encoded by SEE10_RS36755.
- cis-3-Chloro-2-propene-1-ol + NAD+ ⇌ cis-3-Chloroallyl aldehyde + H+ + NADH in the cytosol. cis-3-Chloro-2-propene-1-ol:NAD+ oxidoreductase, encoded by WP_001708525.1 or WP_000645184.1 or SEE10_RS43860 or SEE10_RS37640 or WP_000864924.1 or SEE10_RS39975.
- Cephalosporin C + H2O ⇌ Acetate + Deacetylcephalosporin C + H+ in the cytosol. Cephalosporin-C acetylhdrolase, encoded by WP_000213959.1.
- 2,2-Dialkylglycine + 2 H+ + Pyruvate ⇌ L-alanine + CO2 + Dialkyl ketone in the cytosol. 2,2-Dialkylglycine carboxylyase(amino-transferring), encoded by WP_000780208.1.
- 3,4-Dichloroaniline + Malonyl-CoA ⇌ N-(3,4-Dichlorophenyl)-malonamate + CoA in the cytosol. Malonyl-CoA:3,4-dichloroaniline N-malonyltransferase, encoded by WP_001840432.1 or SEE10_RS39905.
- Dichloromethane + H2O ⇌ 2 Hydrochloric Acid + formaldehyde in the cytosol. Dichloromethane chloride-lyase (chloride-hydrolysing), encoded by SEE10_RS32805 or WP_001708418.1 or SEE10_RS31330.
- formaldehyde + Mycothiol + NAD+ ⇌ H+ + NADH + S-Formylmycothiol in the cytosol. formaldehyde:NAD+ oxidoreductase (mycothiol-formylating), encoded by SEE10_RS28610 or WP_001289141.1 or WP_000799940.1.
- 5,6-Dihydro-5-fluorouracil + H2O ⇌ alpha-Fluoro-beta-ureidopropionic acid + H+ in the cytosol. 5,6-dihydro-5-fluorouracil amidohydrolase, encoded by SEE10_RS45505.
- 5-Deoxy-5-fluorocytidine + H2O + H+ ⇌ 5-Deoxy-5-fluorouridine + Ammonium in the cytosol. 5-deoxy-5-fluorocytidine aminohydrolase, encoded by SEE10_RS39105.
- H2O + N-Formimino-L-aspartate ⇌ N-Formyl-L-aspartate + Ammonium in the cytosol. N-Formimino-L-aspartate iminohydrolase, encoded by SEE10_RS39180.
- 5-Fluorodeoxyuridine + ATP ⇌ 5-Fluorodeoxyuridine monophosphate + ADP in the cytosol. ATP:5-fluorodeoxyuridine 5-phosphotransferase, encoded by WP_001173663.1.
- 5-Fluorouridine + ATP ⇌ 5-Fluorouridine monophosphate + ADP in the cytosol. ATP:5-fluorouridine 5-phosphotransferase, encoded by SEE10_RS25070 or WP_000806786.1.
- 5-Fluorouracil + H+ + 5-Phospho-alpha-D-ribose 1-diphosphate ⇌ 5-Fluorouridine monophosphate + Diphosphate in the cytosol. 5-fluorouridine monophosphate:diphosphate phospho-alpha-D-ribosyl-transferase, encoded by SEE10_RS34590 or WP_000334205.1.
- ATP + Guanidinoethyl methyl phosphate ⇌ ADP + H+ + N-Phosphoguanidinoethyl methyl phosphate in the cytosol. ATP:guanidinoethyyl-methyl-phosphate phosphotransferase, encoded by SEE10_RS36340 or WP_000529555.1.
- Chloral Hydrate + H+ + NADH → Trichloroethanol + H2O + NAD+ in the cytosol. Trichloroethanol:NAD+ Oxidoreductase (EC 1.1.1.1), encoded by WP_001708525.1 or WP_000645184.1 or SEE10_RS43860 or WP_000864924.1 or SEE10_RS37640 or SEE10_RS39975.
- 2-Hydroxy-4-hydroxymethyl-benzaldehyde + H2O + NAD+ ⇌ 4-Hydroxymethylsalicylate + 2 H+ + NADH in the cytosol. 4-Hydroxymethylsalicylaldehyde: NAD+ Oxidoreductase, encoded by WP_001289141.1 or SEE10_RS28610 or WP_000799940.1.
- 1-Hydroxy-2-naphthaldehyde + H2O + NAD+ ⇌ 1-Hydroxy-2-naphthoate + 2 H+ + NADH in the cytosol. 1-Hydroxy-2-naphthaldehyde: NAD+ Oxidoreductase, encoded by WP_000799940.1 or WP_001289141.1 or SEE10_RS28610.
- 6-Oxo-2-hydroxycyclohexane-1-carboxyl-CoA + H2O ⇌ 3-Hydroxypimelyl-CoA + H+ in the cytosol. 2-hydroxy-6-oxocyclohexane-1-carbonyl-CoA hydrolase (decyclizing), encoded by SEE10_RS36845 or WP_000425484.1.
- 6-Ketoxycyclohex-1-ene-1-carboxyl-CoA + 2 H2O ⇌ 3-Hydroxypimelyl-CoA + H+ in the cytosol. 6-oxocyclohex-1-ene-1-carbonyl-CoA hydrolase (decyclizing), encoded by SEE10_RS45015.
- 4-Hydroxy-5-phenyltetrahydro-1,3-oxazin-2-one + NAD+ ⇌ 5-Phenyl-1,3-oxazinane-2,4-dione + H+ + NADH in the cytosol. 4-hydroxy-5-phenyltetrahydro-1,3-oxazin-2-one:NAD+ oxidoreductase, encoded by WP_001708525.1 or SEE10_RS43860 or WP_000645184.1 or WP_000864924.1 or SEE10_RS37640 or SEE10_RS39975.
- 3-Isopropylbut-3-enoyl-CoA + H2O ⇌ 3-Isopropylbut-3-enoic acid + CoA + 2 H+ in the cytosol. 3-Isopropylbut-3-enoyl-CoA thioesterase, encoded by SEE10_RS36845 or WP_000425484.1.
- 4-Isopropenyl-2-ketocyclohexane-1-carboxyl-CoA + H2O ⇌ 3-Isopropenylpimelyl-CoA + H+ in the cytosol. 4-Isopropenyl-2-oxy-cyclohexanecarboxyl-CoA Hydrolase, encoded by SEE10_RS45015.
- 2-Oxocyclohexane-1-carbonyl-CoA + H2O ⇌ 2 H+ + Pimeloyl-CoA in the cytosol. 2-Ketocyclohexane-1-carboxyl-CoA Hydrolase, encoded by WP_000425484.1 or SEE10_RS36845.
- ATP + Deoxy-5-methylcytidylate ⇌ 5-Methyldeoxycytidine diphosphate + ADP in the cytosol. ATP:5-methyldeoxycytidine-5-phosphate phosphotransferase, encoded by WP_000224567.1.
- H2O + 2-Hydroxy-3-methylbenzaldehyde + NAD+ ⇌ 3-Methylsalicylate + 2 H+ + NADH in the cytosol. 3-Methylsalicylaldehyde: NAD+ Oxidoreductase, encoded by WP_000799940.1 or WP_001289141.1 or SEE10_RS28610.
- 1-Naphthaldehyde + H2O + NAD+ ⇌ alpha-Naphthoic acid + 2 H+ + NADH in the cytosol. 1-Naphthaldehyde: NAD+ Oxidoreductase, encoded by WP_000799940.1 or WP_001289141.1 or SEE10_RS28610.
- 2-Naphthaldehyde + H2O + NAD+ ⇌ beta-Naphthoic acid + 2 H+ + NADH in the cytosol. 2-Naphthaldehyde: NAD+ Oxidoreductase, encoded by WP_000799940.1 or WP_001289141.1 or SEE10_RS28610.
- 6-Oxo-2-hydroxy-7-(4-chlorophenyl)-3,8,8-trichloroocta-2E,4E,7E- trienoate + H2O ⇌ 2-(4-Chlorophenyl)-3,3-dichloropropenoate + H+ + 2-Hydroxy-3-chloropenta-2,4-dienoate in the cytosol. 6-Oxo-2-hydroxy-7-(4-chlorophenyl)-3,8,8-trichloroocta-2E,4E,7E-trienoate hydrolase, encoded by SEE10_RS45015.
- H2O + Penicillin ⇌ H+ + Penicilloic acid in the cytosol. Penicillin hydrolase, encoded by SEE10_RS45505.
- H2O + Penicillin G → Benzylpenicilloic acid + H+ in the cytosol. Penicillin G Hydrolase, encoded by SEE10_RS45505.
- H2O + Paraoxon ⇌ 4-nitrophenolate + Diethylphosphoric acid + H+ in the cytosol. Paraoxon Hydrolase, encoded by SEE10_RS38160 or WP_001675137.1.
- H2O + Parathion ⇌ 4-nitrophenolate + Diethylthiophosphoric acid + H+ in the cytosol. Parathion Hydrolase, encoded by WP_001675137.1 or SEE10_RS38160.
- 2-Phenyl-1,3-propanediol monocarbamate + NAD+ ⇌ 3-Carbamoyl-2-phenylpropionaldehyde + H+ + NADH in the cytosol. 2-phenyl-1,3-propanediol monocarbamate:NAD+ oxidoreductase, encoded by WP_000864924.1 or SEE10_RS37640 or SEE10_RS39975 or WP_001708525.1 or WP_000645184.1 or SEE10_RS43860.
- NAD+ + trans-3-Chloro-2-propene-1-ol ⇌ H+ + NADH + trans-3-Chloroallyl aldehyde in the cytosol. trans-3-Chloro-2-propene-1-ol:NAD+ oxidoreductase, encoded by WP_000864924.1 or SEE10_RS39975 or SEE10_RS37640 or SEE10_RS43860 or WP_000645184.1 or WP_001708525.1.
- 6-Thioinosine 5-monophosphate + H2O + NAD+ ⇌ 6-Thioxanthine 5-monophosphate + H+ + NADH in the cytosol. 6-thioinosine 5-monophosphate:NAD+ oxidoreductase, encoded by WP_000944174.1.
- ATP + Viomycin ⇌ ADP + H+ + O-Phosphoviomycin in the cytosol. ATP:viomycin O-phosphotransferase, encoded by SEE10_RS34270 or WP_000002900.1.

Genes: WP_001708525.1, SEE10_RS43860, WP_000645184.1, WP_000864924.1, SEE10_RS39975, SEE10_RS37640, WP_000799940.1, WP_001289141.1, SEE10_RS28610, SEE10_RS45160, WP_000989184.1, SEE10_RS36760, WP_001186140.1, SEE10_RS36755, WP_000213959.1, WP_000780208.1, WP_001840432.1, SEE10_RS39905, SEE10_RS32805, WP_001708418.1, SEE10_RS31330, SEE10_RS45505, SEE10_RS39105, SEE10_RS39180, WP_001173663.1, SEE10_RS25070, WP_000806786.1, SEE10_RS34590, WP_000334205.1, SEE10_RS36340, WP_000529555.1, SEE10_RS45015, SEE10_RS36845, WP_000425484.1, WP_000224567.1, SEE10_RS38160, WP_001675137.1, WP_000944174.1, SEE10_RS34270, WP_000002900.1